AGORA2 Escherichia coli 1827 70: Nucleotide sugar metabolism
Organism: Escherichia coli 1827 70
6 reactions and 12 genes.

1. GTP:alpha-D-glucose-1-phosphate guanylyltransferase
   D-Glucose 1-phosphate + GTP + proton → GDP-glucose + Diphosphate  (cytosol)
   Genes: EC182770_RS07880 or WP_000011603.1

2. CDP-3,6-dideoxy-D-glucose 2-epimerase
   CDP-3,6-dideoxy-D-glucose ⇌ CDP-3,6-dideoxy-D-mannose  (cytosol)
   Genes: EC182770_RS21980

3. ADP:glucose-1-phosphate adenylyltransferase
   ADP + D-Glucose 1-phosphate + proton ⇌ ADP alpha-D-glucoside(2-) + hydrogenphosphate  (cytosol)
   Genes: WP_001090386.1

4. Glucose-1-Phosphate Thymidylyltransferase, EC 2.7.7.24
   dTTP + D-Glucose 1-phosphate + proton → dTDP-glucose(2-) + Diphosphate  (cytosol)
   Genes: EC182770_RS04790 or EC182770_RS22015 or EC182770_RS12585

5. DTDPglucose 4, 6-Dehydratase, EC 4.2.1.46
   dTDP-glucose(2-) → dTDP-4-dehydro-6-deoxy-alpha-D-glucose(2-) + Water  (cytosol)
   Genes: EC182770_RS12590 or EC182770_RS22025 or WP_001226588.1

6. ATP:D-ribose-5-phosphate 1-phosphotransferase
   ATP + alpha-D-Ribose 5-phosphate ⇌ ADP + proton + D-Ribose 1,5-bisphosphate  (cytosol)
   Genes: WP_000068077.1 or EC182770_RS09935